One subsystem of 1124_or_mb1_mdr_rdr_dp_mb2_lib_bz_fix (JorgeAEP/JorgeEspejel_MasterThesis), a genome-scale metabolic model of an organism or community that the file does not name: 4 reactions and 2 genes.
The model file names no subsystems; reactions are grouped by the subsystem or pathway that their identifiers have in BiGG, VMH, KEGG or MetaCyc, so a group may be only a fragment of its pathway.

1. PPPM
   3 H+ + Phosphoenolpyruvate ⇌ 3-Phosphonopyruvate  (cytosol)

2. P3PCL
   3-Phosphonopyruvate ⇌ Phosphonoacetaldehyde + CO2 + 2 H+  (cytosol)

3. PHHL2
   Phosphonoacetaldehyde + H2O + H+ + NAD+ → NADH + Phosphonoacetate  (cytosol)
   Genes: NDLJNA_03637

4. PHHL
   H2O + Phosphonoacetate ⇌ Acetate + 3 H+ + Phosphate  (cytosol)
   Genes: NDLJNA_00560

Genes: NDLJNA_00560, NDLJNA_03637

Subsystem: Phosphonate and phosphate metabolism